A KEGG organism pathway
Organism: Yoonia rhodophyticola (Prokaryotes > Bacteria > Alphaproteobacteria > Yoonia)
Genes are placed on KEGG's reference pathway by orthology. The organism may not use every step.
Only part of this genome's gene assignments is listed here. (part 1 of 5)

## Reaction sequence 1 (genes listed for only part of it)
1. Acetyl-[acyl-carrier protein] + Malonyl-[acyl-carrier protein] <=> Acetoacetyl-[acp]. Acetyl-[acyl-carrier protein] + Malonyl-[acyl-carrier protein] <=> Acetoacetyl-[acp] + CO2 + Acyl-carrier protein (R04355, EC 2.3.1.179, 2.3.1.41). Catalysed by 3-oxoacyl-[acyl-carrier-protein] synthase I: AABB31_09115; 3-oxoacyl-[acyl-carrier-protein] synthase II: fabF (AABB31_13350).
2. Acetoacetyl-[acp] <=> (3R)-3-Hydroxybutanoyl-[acyl-carrier protein]. Reaction R04533.
3. (3R)-3-Hydroxybutanoyl-[acyl-carrier protein] <=> But-2-enoyl-[acyl-carrier protein]. (3R)-3-Hydroxybutanoyl-[acyl-carrier protein] <=> But-2-enoyl-[acyl-carrier protein] + H2O (R04428, EC 4.2.1.59). Catalysed by 3-hydroxyacyl-[acyl-carrier protein] dehydratase / trans-2-decenoyl-[acyl-carrier protein] isomerase: fabA (AABB31_19445); 3-hydroxyacyl-[acyl-carrier-protein] dehydratase: fabZ (AABB31_15875).
4. But-2-enoyl-[acyl-carrier protein] <=> Butyryl-[acp]. Reaction R04429 or R04430.
5. Butyryl-[acp] + Malonyl-[acyl-carrier protein] <=> 3-Oxohexanoyl-[acp]. Butyryl-[acp] + Malonyl-[acyl-carrier protein] <=> 3-Oxohexanoyl-[acp] + CO2 + Acyl-carrier protein (R04952, EC 2.3.1.179, 2.3.1.41). Catalysed by 3-oxoacyl-[acyl-carrier-protein] synthase I: AABB31_09115; 3-oxoacyl-[acyl-carrier-protein] synthase II: fabF.
6. 3-Oxohexanoyl-[acp] <=> (3R)-3-Hydroxyhexanoyl-[acyl-carrier protein]. Reaction R04953.
7. (3R)-3-Hydroxyhexanoyl-[acyl-carrier protein] <=> trans-Hex-2-enoyl-[acp]. (3R)-3-Hydroxyhexanoyl-[acyl-carrier protein] <=> trans-Hex-2-enoyl-[acp] + H2O (R04954, EC 4.2.1.59). Catalysed by 3-hydroxyacyl-[acyl-carrier protein] dehydratase / trans-2-decenoyl-[acyl-carrier protein] isomerase: fabA; 3-hydroxyacyl-[acyl-carrier-protein] dehydratase: fabZ.
8. trans-Hex-2-enoyl-[acp] <=> Hexanoyl-[acp]. Reaction R04955 or R04956.
9. Hexanoyl-[acp] + Malonyl-[acyl-carrier protein] <=> 3-Oxooctanoyl-[acp]. Hexanoyl-[acp] + Malonyl-[acyl-carrier protein] <=> 3-Oxooctanoyl-[acp] + CO2 + Acyl-carrier protein (R04957, EC 2.3.1.179, 2.3.1.41). Catalysed by 3-oxoacyl-[acyl-carrier-protein] synthase I: AABB31_09115; 3-oxoacyl-[acyl-carrier-protein] synthase II: fabF.
10. 3-Oxooctanoyl-[acp] <=> (3R)-3-Hydroxyoctanoyl-[acyl-carrier protein]. Reaction R04536.
11. (3R)-3-Hydroxyoctanoyl-[acyl-carrier protein] <=> trans-Oct-2-enoyl-[acp]. (3R)-3-Hydroxyoctanoyl-[acyl-carrier protein] <=> trans-Oct-2-enoyl-[acp] + H2O (R04537, EC 4.2.1.59). Catalysed by 3-hydroxyacyl-[acyl-carrier protein] dehydratase / trans-2-decenoyl-[acyl-carrier protein] isomerase: fabA; 3-hydroxyacyl-[acyl-carrier-protein] dehydratase: fabZ.
12. trans-Oct-2-enoyl-[acp] <=> Octanoyl-[acp]. Reaction R04958 or R04959.
13. Octanoyl-[acp] + Malonyl-[acyl-carrier protein] <=> 3-Oxodecanoyl-[acp]. Octanoyl-[acp] + Malonyl-[acyl-carrier protein] <=> 3-Oxodecanoyl-[acp] + CO2 + Acyl-carrier protein (R04960, EC 2.3.1.179, 2.3.1.41). Catalysed by 3-oxoacyl-[acyl-carrier-protein] synthase I: AABB31_09115; 3-oxoacyl-[acyl-carrier-protein] synthase II: fabF.
14. 3-Oxodecanoyl-[acp] <=> (3R)-3-Hydroxydecanoyl-[acyl-carrier protein]. Reaction R04534.
15. (3R)-3-Hydroxydecanoyl-[acyl-carrier protein] <=> trans-Dec-2-enoyl-[acp]. (3R)-3-Hydroxydecanoyl-[acyl-carrier protein] <=> trans-Dec-2-enoyl-[acp] + H2O (R04535, EC 4.2.1.59). Catalysed by 3-hydroxyacyl-[acyl-carrier protein] dehydratase / trans-2-decenoyl-[acyl-carrier protein] isomerase: fabA; 3-hydroxyacyl-[acyl-carrier-protein] dehydratase: fabZ.
16. trans-Dec-2-enoyl-[acp] <=> Decanoyl-[acp]. Reaction R04961 or R04962.
17. Decanoyl-[acp] + Malonyl-[acyl-carrier protein] <=> 3-Oxododecanoyl-[acp]. Decanoyl-[acp] + Malonyl-[acyl-carrier protein] <=> 3-Oxododecanoyl-[acp] + CO2 + Acyl-carrier protein (R04963, EC 2.3.1.179, 2.3.1.41). Catalysed by 3-oxoacyl-[acyl-carrier-protein] synthase I: AABB31_09115; 3-oxoacyl-[acyl-carrier-protein] synthase II: fabF.
18. 3-Oxododecanoyl-[acp] <=> (3R)-3-Hydroxydodecanoyl-[acyl-carrier protein]. Reaction R04964.
19. (3R)-3-Hydroxydodecanoyl-[acyl-carrier protein] <=> trans-Dodec-2-enoyl-[acp]. (3R)-3-Hydroxydodecanoyl-[acyl-carrier protein] <=> trans-Dodec-2-enoyl-[acp] + H2O (R04965, EC 4.2.1.59). Catalysed by 3-hydroxyacyl-[acyl-carrier protein] dehydratase / trans-2-decenoyl-[acyl-carrier protein] isomerase: fabA; 3-hydroxyacyl-[acyl-carrier-protein] dehydratase: fabZ.
20. trans-Dodec-2-enoyl-[acp] <=> Dodecanoyl-[acyl-carrier protein]. Reaction R04724 or R04725.
21. Dodecanoyl-[acyl-carrier protein] + Malonyl-[acyl-carrier protein] <=> 3-Oxotetradecanoyl-[acp]. Dodecanoyl-[acyl-carrier protein] + Malonyl-[acyl-carrier protein] <=> 3-Oxotetradecanoyl-[acp] + CO2 + Acyl-carrier protein (R04726, EC 2.3.1.179, 2.3.1.41). Catalysed by 3-oxoacyl-[acyl-carrier-protein] synthase I: AABB31_09115; 3-oxoacyl-[acyl-carrier-protein] synthase II: fabF.
22. 3-Oxotetradecanoyl-[acp] <=> (3R)-3-Hydroxytetradecanoyl-[acyl-carrier protein]. Reaction R04566.
23. (3R)-3-Hydroxytetradecanoyl-[acyl-carrier protein] <=> trans-Tetradec-2-enoyl-[acp]. (3R)-3-Hydroxytetradecanoyl-[acyl-carrier protein] <=> trans-Tetradec-2-enoyl-[acp] + H2O (R04568, EC 4.2.1.59). Catalysed by 3-hydroxyacyl-[acyl-carrier protein] dehydratase / trans-2-decenoyl-[acyl-carrier protein] isomerase: fabA; 3-hydroxyacyl-[acyl-carrier-protein] dehydratase: fabZ.
24. trans-Tetradec-2-enoyl-[acp] <=> Tetradecanoyl-[acp]. Reaction R04966 or R04967.
25. Tetradecanoyl-[acp] + Malonyl-[acyl-carrier protein] <=> 3-Oxohexadecanoyl-[acp]. Tetradecanoyl-[acp] + Malonyl-[acyl-carrier protein] <=> 3-Oxohexadecanoyl-[acp] + CO2 + Acyl-carrier protein (R04968, EC 2.3.1.179, 2.3.1.41). Catalysed by 3-oxoacyl-[acyl-carrier-protein] synthase I: AABB31_09115; 3-oxoacyl-[acyl-carrier-protein] synthase II: fabF.
26. 3-Oxohexadecanoyl-[acp] <=> (3R)-3-Hydroxypalmitoyl-[acyl-carrier protein]. Reaction R04543.
27. (3R)-3-Hydroxypalmitoyl-[acyl-carrier protein] <=> trans-Hexadec-2-enoyl-[acp]. (3R)-3-Hydroxypalmitoyl-[acyl-carrier protein] <=> trans-Hexadec-2-enoyl-[acp] + H2O (R04544, EC 4.2.1.59). Catalysed by 3-hydroxyacyl-[acyl-carrier protein] dehydratase / trans-2-decenoyl-[acyl-carrier protein] isomerase: fabA; 3-hydroxyacyl-[acyl-carrier-protein] dehydratase: fabZ.
28. trans-Hexadec-2-enoyl-[acp] <=> Hexadecanoyl-[acp]. Reaction R04969 or R04970.

## Reaction sequence 2
1. beta-D-Glucose 6-phosphate <=> D-Glucono-1,5-lactone 6-phosphate. beta-D-Glucose 6-phosphate + NADP+ <=> D-Glucono-1,5-lactone 6-phosphate + NADPH + H+ (R02736, EC 1.1.1.363, 1.1.1.49). Catalysed by glucose-6-phosphate 1-dehydrogenase: zwf (AABB31_16100). Alternatively: beta-D-Glucose 6-phosphate + NAD+ <=> D-Glucono-1,5-lactone 6-phosphate + NADH + H+ (R10907, EC 1.1.1.363). Catalysed by glucose-6-phosphate 1-dehydrogenase: zwf.
2. D-Glucono-1,5-lactone 6-phosphate <=> 6-Phospho-D-gluconate. D-Glucono-1,5-lactone 6-phosphate + H2O <=> 6-Phospho-D-gluconate (R02035, EC 3.1.1.31). Catalysed by 6-phosphogluconolactonase: pgl (AABB31_16095).
3. 6-Phospho-D-gluconate <=> D-Ribulose 5-phosphate. 6-Phospho-D-gluconate + NADP+ <=> D-Ribulose 5-phosphate + CO2 + NADPH + H+ (R01528, EC 1.1.1.44). Catalysed by 6-phosphogluconate dehydrogenase: gndA (AABB31_15450). Alternatively: 6-Phospho-D-gluconate + NAD+ <=> D-Ribulose 5-phosphate + CO2 + NADH + H+ (R10221, EC 1.1.1.343). Catalysed by 6-phosphogluconate dehydrogenase: gndA.
4. D-Ribulose 5-phosphate <=> D-Xylulose 5-phosphate (R01529, EC 5.1.3.1). Catalysed by ribulose-phosphate 3-epimerase: rpe (AABB31_08250).
5. From the product of step 3: D-Ribulose 5-phosphate <=> D-Ribose 5-phosphate. D-Ribose 5-phosphate <=> D-Ribulose 5-phosphate (R01056, EC 5.3.1.6). Catalysed by ribose 5-phosphate isomerase A: rpiA (AABB31_18390).
6. D-Ribose 5-phosphate + D-Xylulose 5-phosphate <=> Sedoheptulose 7-phosphate + D-Glyceraldehyde 3-phosphate. Sedoheptulose 7-phosphate + D-Glyceraldehyde 3-phosphate <=> D-Ribose 5-phosphate + D-Xylulose 5-phosphate (R01641, EC 2.2.1.1). Catalysed by transketolase: tkt (AABB31_16525).
7. Sedoheptulose 7-phosphate + D-Glyceraldehyde 3-phosphate <=> D-Erythrose 4-phosphate + D-Fructose 6-phosphate (R08575, EC 2.2.1.2). Catalysed by transaldolase: fsa (AABB31_10105).
8. D-Erythrose 4-phosphate + D-Xylulose 5-phosphate <=> D-Fructose 6-phosphate + D-Glyceraldehyde 3-phosphate. D-Fructose 6-phosphate + D-Glyceraldehyde 3-phosphate <=> D-Erythrose 4-phosphate + D-Xylulose 5-phosphate (R01067, EC 2.2.1.1). Catalysed by transketolase: tkt.
9. D-Fructose 6-phosphate <=> alpha-D-Glucose 6-phosphate. alpha-D-Glucose 6-phosphate <=> D-Fructose 6-phosphate (R13199, EC 5.3.1.9). Catalysed by glucose-6-phosphate isomerase: pgi (AABB31_16090).
10. alpha-D-Glucose 6-phosphate <=> beta-D-Glucose 6-phosphate (R02739, EC 5.3.1.9). Catalysed by glucose-6-phosphate isomerase: pgi.

## Reaction sequence 3
1. Pyruvate <=> (S)-2-Acetolactate. (S)-2-Acetolactate + CO2 <=> 2 Pyruvate (R00226, EC 2.2.1.6). Catalysed by acetolactate synthase I/III small subunit: ilvN (AABB31_13755).
2. (S)-2-Acetolactate <=> 3-Hydroxy-3-methyl-2-oxobutanoic acid (R05071, EC 1.1.1.86). Catalysed by ketol-acid reductoisomerase: ilvC (AABB31_11655).
3. 3-Hydroxy-3-methyl-2-oxobutanoic acid => (R)-2,3-Dihydroxy-3-methylbutanoate. (R)-2,3-Dihydroxy-3-methylbutanoate + NADP+ <=> 3-Hydroxy-3-methyl-2-oxobutanoic acid + NADPH + H+ (R04440, EC 1.1.1.86). Catalysed by ketol-acid reductoisomerase: ilvC.
* Alternative to steps 2-3: (S)-2-Acetolactate => (R)-2,3-Dihydroxy-3-methylbutanoate. (R)-2,3-Dihydroxy-3-methylbutanoate + NADP+ <=> (S)-2-Acetolactate + NADPH + H+ (R04439, EC 1.1.1.86). Catalysed by ketol-acid reductoisomerase: ilvC.
4. (R)-2,3-Dihydroxy-3-methylbutanoate <=> 3-Methyl-2-oxobutanoic acid. (R)-2,3-Dihydroxy-3-methylbutanoate <=> 3-Methyl-2-oxobutanoic acid + H2O (R04441, EC 4.2.1.9). Catalysed by dihydroxy-acid dehydratase: ilvD (AABB31_07090).
5. 3-Methyl-2-oxobutanoic acid <=> L-Valine. L-Valine + 2-Oxoglutarate <=> 3-Methyl-2-oxobutanoic acid + L-Glutamate (R01214, EC 2.6.1.42). Catalysed by branched-chain amino acid aminotransferase: AABB31_20580.
6. New starting compound: 2-Oxobutanoate <=> (S)-2-Aceto-2-hydroxybutanoate. Pyruvate + 2-Oxobutanoate <=> (S)-2-Aceto-2-hydroxybutanoate + CO2 (R08648, EC 2.2.1.6). Catalysed by acetolactate synthase I/III small subunit: ilvN.
7. (S)-2-Aceto-2-hydroxybutanoate <=> (R)-3-Hydroxy-3-methyl-2-oxopentanoate (R05069, EC 1.1.1.86). Catalysed by ketol-acid reductoisomerase: ilvC.
8. (R)-3-Hydroxy-3-methyl-2-oxopentanoate => (R)-2,3-Dihydroxy-3-methylpentanoate. (R)-2,3-Dihydroxy-3-methylpentanoate + NADP+ <=> (R)-3-Hydroxy-3-methyl-2-oxopentanoate + NADPH + H+ (R05068, EC 1.1.1.86). Catalysed by ketol-acid reductoisomerase: ilvC.
9. (R)-2,3-Dihydroxy-3-methylpentanoate <=> (S)-3-Methyl-2-oxopentanoic acid. (R)-2,3-Dihydroxy-3-methylpentanoate <=> (S)-3-Methyl-2-oxopentanoic acid + H2O (R05070, EC 4.2.1.9). Catalysed by dihydroxy-acid dehydratase: ilvD.
10. (S)-3-Methyl-2-oxopentanoic acid <=> L-Isoleucine. L-Isoleucine + 2-Oxoglutarate <=> (S)-3-Methyl-2-oxopentanoic acid + L-Glutamate (R02199, EC 2.6.1.42). Catalysed by branched-chain amino acid aminotransferase: AABB31_20580.

## Reaction sequence 4
1. 5-Phospho-alpha-D-ribose 1-diphosphate + L-Glutamine <=> 5-Phosphoribosylamine. 5-Phosphoribosylamine + Diphosphate + L-Glutamate <=> L-Glutamine + 5-Phospho-alpha-D-ribose 1-diphosphate + H2O (R01072, EC 2.4.2.14). Catalysed by amidophosphoribosyltransferase: purF (AABB31_17210).
2. 5-Phosphoribosylamine <=> 5'-Phosphoribosylglycinamide. ATP + 5-Phosphoribosylamine + Glycine <=> ADP + Orthophosphate + 5'-Phosphoribosylglycinamide (R04144, EC 6.3.4.13). Catalysed by phosphoribosylamine---glycine ligase: purD (AABB31_11500).
3. 5'-Phosphoribosylglycinamide <=> 5'-Phosphoribosyl-N-formylglycinamide. 10-Formyltetrahydrofolate + 5'-Phosphoribosylglycinamide <=> Tetrahydrofolate + 5'-Phosphoribosyl-N-formylglycinamide (R04325, EC 2.1.2.2). Catalysed by phosphoribosylglycinamide formyltransferase 1: purN (AABB31_16975).
4. 5'-Phosphoribosyl-N-formylglycinamide <=> 2-(Formamido)-N1-(5'-phosphoribosyl)acetamidine. ATP + 5'-Phosphoribosyl-N-formylglycinamide + L-Glutamine + H2O <=> ADP + Orthophosphate + 2-(Formamido)-N1-(5'-phosphoribosyl)acetamidine + L-Glutamate (R04463, EC 6.3.5.3). Catalysed by phosphoribosylformylglycinamidine synthase subunit PurS: purS (AABB31_16925); phosphoribosylformylglycinamidine synthase subunit PurQ / glutaminase: purQ (AABB31_16920); phosphoribosylformylglycinamidine synthase subunit PurL: purL (AABB31_16495).
5. 2-(Formamido)-N1-(5'-phosphoribosyl)acetamidine <=> Aminoimidazole ribotide. ATP + 2-(Formamido)-N1-(5'-phosphoribosyl)acetamidine <=> ADP + Orthophosphate + Aminoimidazole ribotide (R04208, EC 6.3.3.1). Catalysed by phosphoribosylformylglycinamidine cyclo-ligase: purM (AABB31_16980).
6. Aminoimidazole ribotide <=> 5-Carboxyamino-1-(5-phospho-D-ribosyl)imidazole. ATP + Aminoimidazole ribotide + HCO3- <=> ADP + Orthophosphate + 5-Carboxyamino-1-(5-phospho-D-ribosyl)imidazole (R07404, EC 6.3.4.18). Catalysed by 5-(carboxyamino)imidazole ribonucleotide synthase: AABB31_21490.
7. 5-Carboxyamino-1-(5-phospho-D-ribosyl)imidazole <=> 1-(5-Phospho-D-ribosyl)-5-amino-4-imidazolecarboxylate (R07405, EC 5.4.99.18). Catalysed by 5-(carboxyamino)imidazole ribonucleotide mutase: purE (AABB31_21485).
8. 1-(5-Phospho-D-ribosyl)-5-amino-4-imidazolecarboxylate <=> 1-(5'-Phosphoribosyl)-5-amino-4-(N-succinocarboxamide)-imidazole. ATP + 1-(5-Phospho-D-ribosyl)-5-amino-4-imidazolecarboxylate + L-Aspartate <=> ADP + Orthophosphate + 1-(5'-Phosphoribosyl)-5-amino-4-(N-succinocarboxamide)-imidazole (R04591, EC 6.3.2.6). Catalysed by phosphoribosylaminoimidazole-succinocarboxamide synthase: purC (AABB31_16930).
9. 1-(5'-Phosphoribosyl)-5-amino-4-(N-succinocarboxamide)-imidazole <=> 1-(5'-Phosphoribosyl)-5-amino-4-imidazolecarboxamide. 1-(5'-Phosphoribosyl)-5-amino-4-(N-succinocarboxamide)-imidazole <=> Fumarate + 1-(5'-Phosphoribosyl)-5-amino-4-imidazolecarboxamide (R04559, EC 4.3.2.2). Catalysed by adenylosuccinate lyase: purB (AABB31_13180).
10. 1-(5'-Phosphoribosyl)-5-amino-4-imidazolecarboxamide <=> 1-(5'-Phosphoribosyl)-5-formamido-4-imidazolecarboxamide. 10-Formyltetrahydrofolate + 1-(5'-Phosphoribosyl)-5-amino-4-imidazolecarboxamide <=> Tetrahydrofolate + 1-(5'-Phosphoribosyl)-5-formamido-4-imidazolecarboxamide (R04560, EC 2.1.2.3). Catalysed by phosphoribosylaminoimidazolecarboxamide formyltransferase / IMP cyclohydrolase: purH (AABB31_06675).
11. 1-(5'-Phosphoribosyl)-5-formamido-4-imidazolecarboxamide <=> IMP. IMP + H2O <=> 1-(5'-Phosphoribosyl)-5-formamido-4-imidazolecarboxamide (R01127, EC 3.5.4.10). Catalysed by phosphoribosylaminoimidazolecarboxamide formyltransferase / IMP cyclohydrolase: purH.

## Reaction sequence 5 (genes listed for only part of it)
1. D-Glyceraldehyde 3-phosphate + Pyruvate <=> 1-Deoxy-D-xylulose 5-phosphate. Pyruvate + D-Glyceraldehyde 3-phosphate <=> 1-Deoxy-D-xylulose 5-phosphate + CO2 (R05636, EC 2.2.1.7). Catalysed by 1-deoxy-D-xylulose-5-phosphate synthase: dxs (AABB31_03105), dxs (AABB31_03475).
2. 1-Deoxy-D-xylulose 5-phosphate <=> 2-C-Methyl-D-erythritol 4-phosphate. 2-C-Methyl-D-erythritol 4-phosphate + NADP+ <=> 1-Deoxy-D-xylulose 5-phosphate + NADPH + H+ (R05688, EC 1.1.1.267). Catalysed by 1-deoxy-D-xylulose-5-phosphate reductoisomerase: dxr (AABB31_15900).
3. 2-C-Methyl-D-erythritol 4-phosphate <=> 4-(Cytidine 5'-diphospho)-2-C-methyl-D-erythritol. 2-C-Methyl-D-erythritol 4-phosphate + CTP <=> 4-(Cytidine 5'-diphospho)-2-C-methyl-D-erythritol + Diphosphate (R05633, EC 2.7.7.60). Catalysed by 2-C-methyl-D-erythritol 4-phosphate cytidylyltransferase / 2-C-methyl-D-erythritol 2,4-cyclodiphosphate synthase: ispD (AABB31_09725).
4. 4-(Cytidine 5'-diphospho)-2-C-methyl-D-erythritol <=> 2-Phospho-4-(cytidine 5'-diphospho)-2-C-methyl-D-erythritol. Reaction R05634.
5. 2-Phospho-4-(cytidine 5'-diphospho)-2-C-methyl-D-erythritol <=> 2-C-Methyl-D-erythritol 2,4-cyclodiphosphate. 2-Phospho-4-(cytidine 5'-diphospho)-2-C-methyl-D-erythritol <=> 2-C-Methyl-D-erythritol 2,4-cyclodiphosphate + CMP (R05637, EC 4.6.1.12). Catalysed by 2-C-methyl-D-erythritol 4-phosphate cytidylyltransferase / 2-C-methyl-D-erythritol 2,4-cyclodiphosphate synthase: ispD.
6. 2-C-Methyl-D-erythritol 2,4-cyclodiphosphate <=> 1-Hydroxy-2-methyl-2-butenyl 4-diphosphate. 2-C-Methyl-D-erythritol 2,4-cyclodiphosphate + 2 Reduced ferredoxin <=> 1-Hydroxy-2-methyl-2-butenyl 4-diphosphate + H2O + 2 Oxidized ferredoxin (R08689, EC 1.17.7.1). Catalysed by (E)-4-hydroxy-3-methylbut-2-enyl-diphosphate synthase: ispG (AABB31_16695). Alternatively: 1-Hydroxy-2-methyl-2-butenyl 4-diphosphate + H2O + Oxidized flavodoxin <=> 2-C-Methyl-D-erythritol 2,4-cyclodiphosphate + Reduced flavodoxin (R10859, EC 1.17.7.3). Catalysed by (E)-4-hydroxy-3-methylbut-2-enyl-diphosphate synthase: ispG.
7. 1-Hydroxy-2-methyl-2-butenyl 4-diphosphate <=> Isopentenyl diphosphate. 1-Hydroxy-2-methyl-2-butenyl 4-diphosphate + 2 Reduced ferredoxin + 2 H+ <=> Isopentenyl diphosphate + 2 Oxidized ferredoxin + H2O (R05884, EC 1.17.7.4). Catalysed by 4-hydroxy-3-methylbut-2-en-1-yl diphosphate reductase: ispH (AABB31_06850).
8. Isopentenyl diphosphate <=> Dimethylallyl diphosphate (R01123, EC 5.3.3.2). Catalysed by isopentenyl-diphosphate Delta-isomerase: idi (AABB31_03845).

## Reaction sequence 6
1. D-Fructose 6-phosphate <=> D-Glucosamine 6-phosphate. L-Glutamine + D-Fructose 6-phosphate <=> L-Glutamate + D-Glucosamine 6-phosphate (R00768, EC 2.6.1.16). Catalysed by glutamine---fructose-6-phosphate transaminase (isomerizing): glmS (AABB31_12430).
2. D-Glucosamine 6-phosphate <=> alpha-D-Glucosamine 1-phosphate. alpha-D-Glucosamine 1-phosphate <=> D-Glucosamine 6-phosphate (R02060, EC 5.4.2.10). Catalysed by phosphoglucosamine mutase: glmM (AABB31_11640).
3. alpha-D-Glucosamine 1-phosphate <=> N-Acetyl-alpha-D-glucosamine 1-phosphate. Acetyl-CoA + alpha-D-Glucosamine 1-phosphate <=> CoA + N-Acetyl-alpha-D-glucosamine 1-phosphate (R05332, EC 2.3.1.157). Catalysed by bifunctional UDP-N-acetylglucosamine pyrophosphorylase / glucosamine-1-phosphate N-acetyltransferase: glmU (AABB31_12425).
4. N-Acetyl-alpha-D-glucosamine 1-phosphate <=> UDP-N-acetyl-alpha-D-glucosamine. UTP + N-Acetyl-alpha-D-glucosamine 1-phosphate <=> Diphosphate + UDP-N-acetyl-alpha-D-glucosamine (R00416, EC 2.7.7.23). Catalysed by bifunctional UDP-N-acetylglucosamine pyrophosphorylase / glucosamine-1-phosphate N-acetyltransferase: glmU.
5. UDP-N-acetyl-alpha-D-glucosamine <=> UDP-N-acetyl-3-(1-carboxyvinyl)-D-glucosamine. Phosphoenolpyruvate + UDP-N-acetyl-alpha-D-glucosamine <=> UDP-N-acetyl-3-(1-carboxyvinyl)-D-glucosamine + Orthophosphate (R00660, EC 2.5.1.7). Catalysed by UDP-N-acetylglucosamine 1-carboxyvinyltransferase: murA (AABB31_19035).
6. UDP-N-acetyl-3-(1-carboxyvinyl)-D-glucosamine <=> UDP-N-acetylmuramate. UDP-N-acetylmuramate + NAD+ <=> UDP-N-acetyl-3-(1-carboxyvinyl)-D-glucosamine + NADH + H+ (R03191, EC 1.3.1.98). Catalysed by UDP-N-acetylmuramate dehydrogenase: murB (AABB31_18075). Alternatively: UDP-N-acetylmuramate + NADP+ <=> UDP-N-acetyl-3-(1-carboxyvinyl)-D-glucosamine + NADPH + H+ (R03192, EC 1.3.1.98). Catalysed by UDP-N-acetylmuramate dehydrogenase: murB.

## Reaction sequence 7 (genes listed for only part of it)
1. Oxaloacetate + Acetyl-CoA <=> Citrate. Reaction R00351.
2. Citrate <=> Isocitrate. Citrate <=> cis-Aconitate + H2O (R01325, EC 4.2.1.3). Catalysed by aconitate hydratase A / 2-methylisocitrate dehydratase: acnA (AABB31_13125). Then: Isocitrate <=> cis-Aconitate + H2O (R01900, EC 4.2.1.3). Catalysed by aconitate hydratase A / 2-methylisocitrate dehydratase: acnA. Alternatively: Citrate <=> Isocitrate (R01324, EC 4.2.1.3). Catalysed by aconitate hydratase A / 2-methylisocitrate dehydratase: acnA.
3. Isocitrate <=> 2-Oxoglutarate. Isocitrate + NADP+ <=> Oxalosuccinate + NADPH + H+ (R01899, EC 1.1.1.42). Catalysed by isocitrate dehydrogenase: AABB31_16995. Then: Oxalosuccinate <=> 2-Oxoglutarate + CO2 (R00268, EC 1.1.1.42). Catalysed by isocitrate dehydrogenase: AABB31_16995. Alternatively: Isocitrate + NADP+ <=> 2-Oxoglutarate + CO2 + NADPH + H+ (R00267, EC 1.1.1.42). Catalysed by isocitrate dehydrogenase: AABB31_16995.

## Reaction sequence 8 (genes listed for only part of it)
1. Oxaloacetate <=> Phosphoenolpyruvate. Reaction R00431 or R00726 or R00341.
2. Phosphoenolpyruvate <=> 2-Phospho-D-glycerate. 2-Phospho-D-glycerate <=> Phosphoenolpyruvate + H2O (R00658, EC 4.2.1.11). Catalysed by enolase 1/2/3: eno (AABB31_16260).
3. 2-Phospho-D-glycerate <=> 3-Phospho-D-glycerate (R01518, EC 5.4.2.12). Catalysed by 2,3-bisphosphoglycerate-independent phosphoglycerate mutase: gpmI (AABB31_21865).
4. 3-Phospho-D-glycerate <=> 3-Phospho-D-glyceroyl phosphate. ATP + 3-Phospho-D-glycerate <=> ADP + 3-Phospho-D-glyceroyl phosphate (R01512, EC 2.7.2.3). Catalysed by phosphoglycerate kinase: pgk (AABB31_13500).
5. 3-Phospho-D-glyceroyl phosphate <=> D-Glyceraldehyde 3-phosphate. Reaction R01061 or R01063.
6. D-Glyceraldehyde 3-phosphate <=> Glycerone phosphate (R01015, EC 5.3.1.1). Catalysed by triosephosphate isomerase (TIM): tpiA (AABB31_13690).
7. Glycerone phosphate + D-Glyceraldehyde 3-phosphate <=> D-Fructose 1,6-bisphosphate. D-Fructose 1,6-bisphosphate <=> Glycerone phosphate + D-Glyceraldehyde 3-phosphate (R01068, EC 4.1.2.13). Catalysed by fructose-bisphosphate aldolase, class I: AABB31_13485.
8. D-Fructose 1,6-bisphosphate <=> D-Fructose 6-phosphate. D-Fructose 1,6-bisphosphate + H2O <=> D-Fructose 6-phosphate + Orthophosphate (R00762, EC 3.1.3.11). Catalysed by fructose-1,6-bisphosphatase II / sedoheptulose-1,7-bisphosphatase: glpX (AABB31_11240).

## Reaction sequence 9 (genes listed for only part of it)
1. Geranylgeranyl diphosphate <=> Prephytoene diphosphate. 2 Geranylgeranyl diphosphate <=> Diphosphate + Prephytoene diphosphate (R02065, EC 2.5.1.32). Catalysed by 15-cis-phytoene synthase: crtB (AABB31_03935).
2. Prephytoene diphosphate <=> 15-cis-Phytoene. Prephytoene diphosphate <=> Diphosphate + 15-cis-Phytoene (R04218, EC 2.5.1.32). Catalysed by 15-cis-phytoene synthase: crtB.
3. 15-cis-Phytoene <=> 15,9'-dicis-Phytofluene. Reaction R09653.
4. 15,9'-dicis-Phytofluene <=> 9,15,9'-tricis-zeta-Carotene. Reaction R09654.
5. 9,15,9'-tricis-zeta-Carotene <=> 9,9'-dicis-zeta-Carotene. Reaction R09655.
6. 9,9'-dicis-zeta-Carotene <=> 7,9,9'-tricis-Neurosporene. Reaction R09656.
7. 7,9,9'-tricis-Neurosporene <=> 7,9,7',9'-tetracis-Lycopene. Reaction R09658.
8. 7,9,7',9'-tetracis-Lycopene <=> Lycopene. Reaction R07512.
9. From the product of step 2: 15-cis-Phytoene <=> all-trans-Phytofluene. 15-cis-Phytoene + Acceptor <=> all-trans-Phytofluene + Reduced acceptor (R09692, EC 1.3.99.28, 1.3.99.29, 1.3.99.31). Catalysed by phytoene desaturase: AABB31_03930.
10. all-trans-Phytofluene <=> all-trans-zeta-Carotene. all-trans-Phytofluene + Acceptor <=> all-trans-zeta-Carotene + Reduced acceptor (R04787, EC 1.3.99.28, 1.3.99.29, 1.3.99.31). Catalysed by phytoene desaturase: AABB31_03930.
11. all-trans-zeta-Carotene <=> all-trans-Neurosporene. all-trans-zeta-Carotene + Reduced acceptor + Oxygen <=> all-trans-Neurosporene + 2 H2O + Acceptor (R04798, EC 1.3.99.26, 1.3.99.28, 1.3.99.31). Catalysed by phytoene desaturase: AABB31_03930.
12. all-trans-Neurosporene <=> Lycopene. all-trans-Neurosporene + Reduced acceptor + Oxygen <=> Lycopene + Acceptor + 2 H2O (R04800, EC 1.3.99.26, 1.3.99.31). Catalysed by phytoene desaturase: AABB31_03930.

## Reaction sequence 10
1. IMP <=> Xanthosine 5'-phosphate. IMP + NAD+ + H2O <=> Xanthosine 5'-phosphate + NADH + H+ (R01130, EC 1.1.1.205). Catalysed by IMP dehydrogenase: guaB (AABB31_16060).
2. Xanthosine 5'-phosphate <=> GMP. ATP + Xanthosine 5'-phosphate + Ammonia <=> AMP + Diphosphate + GMP (R01230, EC 6.3.5.2). Catalysed by GMP synthase (glutamine-hydrolysing): guaA (AABB31_15815). Alternatively: ATP + Xanthosine 5'-phosphate + L-Glutamine + H2O <=> AMP + Diphosphate + GMP + L-Glutamate (R01231, EC 6.3.5.2). Catalysed by GMP synthase (glutamine-hydrolysing): guaA.
3. GMP <=> GDP. ATP + GMP <=> ADP + GDP (R00332, EC 2.7.4.8). Catalysed by guanylate kinase: gmk (AABB31_15615).
4. GDP <=> GTP. ATP + GDP <=> ADP + GTP (R00330, EC 2.7.4.6). Catalysed by nucleoside-diphosphate kinase: ndk (AABB31_14420).

## Reaction sequence 11
1. UMP <=> UDP. ATP + UMP <=> ADP + UDP (R00158, EC 2.7.4.22). Catalysed by uridylate kinase: pyrH (AABB31_15920).
2. UDP <=> UTP. ATP + UDP <=> ADP + UTP (R00156, EC 2.7.4.6). Catalysed by nucleoside-diphosphate kinase: ndk.
3. UTP <=> CTP. ATP + UTP + Ammonia <=> ADP + Orthophosphate + CTP (R00571, EC 6.3.4.2). Catalysed by CTP synthase: AABB31_18435. Alternatively: ATP + UTP + L-Glutamine + H2O <=> ADP + Orthophosphate + CTP + L-Glutamate (R00573, EC 6.3.4.2). Catalysed by CTP synthase: AABB31_18435.
4. CTP <=> CDP. ATP + CDP <=> ADP + CTP (R00570, EC 2.7.4.6). Catalysed by nucleoside-diphosphate kinase: ndk.

## Reaction sequence 12
1. 2-Oxoglutarate + Enzyme N6-(lipoyl)lysine => [Dihydrolipoyllysine-residue succinyltransferase] S-succinyldihydrolipoyllysine. 2-Oxoglutarate + Thiamin diphosphate <=> 3-Carboxy-1-hydroxypropyl-ThPP + CO2 (R00621, EC 1.2.4.2). Catalysed by 2-oxoglutarate dehydrogenase E1 component: AABB31_20810. Then: 3-Carboxy-1-hydroxypropyl-ThPP + Enzyme N6-(lipoyl)lysine <=> [Dihydrolipoyllysine-residue succinyltransferase] S-succinyldihydrolipoyllysine + Thiamin diphosphate (R03316, EC 1.2.4.2). Catalysed by 2-oxoglutarate dehydrogenase E1 component: AABB31_20810. Alternatively: 2-Oxoglutarate + Enzyme N6-(lipoyl)lysine <=> [Dihydrolipoyllysine-residue succinyltransferase] S-succinyldihydrolipoyllysine + CO2 (R01700, EC 1.2.4.2). Catalysed by 2-oxoglutarate dehydrogenase E1 component: AABB31_20810.
2. [Dihydrolipoyllysine-residue succinyltransferase] S-succinyldihydrolipoyllysine => Succinyl-CoA + Enzyme N6-(dihydrolipoyl)lysine. Succinyl-CoA + Enzyme N6-(dihydrolipoyl)lysine <=> CoA + [Dihydrolipoyllysine-residue succinyltransferase] S-succinyldihydrolipoyllysine (R02570, EC 2.3.1.61). Catalysed by 2-oxoglutarate dehydrogenase E2 component (dihydrolipoamide succinyltransferase): odhB (AABB31_20815).
3. Enzyme N6-(dihydrolipoyl)lysine <=> Enzyme N6-(lipoyl)lysine. Enzyme N6-(dihydrolipoyl)lysine + NAD+ <=> Enzyme N6-(lipoyl)lysine + NADH + H+ (R07618, EC 1.8.1.4). Catalysed by dihydrolipoyl dehydrogenase: lpdA (AABB31_16620), lpdA (AABB31_20830).
4. Succinyl-CoA <=> Succinate. ATP + Succinate + CoA <=> ADP + Orthophosphate + Succinyl-CoA (R00405, EC 6.2.1.5). Catalysed by succinyl-CoA synthetase alpha subunit: sucD (AABB31_20800); succinyl-CoA synthetase beta subunit: sucC (AABB31_20790).
5. Succinate <=> Fumarate. Quinone + Succinate <=> Hydroquinone + Fumarate (R02164, EC 1.3.5.1). Catalysed by succinate dehydrogenase flavoprotein subunit: sdhA (AABB31_20725); succinate dehydrogenase cytochrome b subunit: sdhC (AABB31_20735); succinate dehydrogenase membrane anchor subunit: sdhD (AABB31_20730).

Name of this pathway: Metabolic pathways - Yoonia rhodophyticola
KEGG pathway yrh01100
Class: Pathway map
